Fatty acid degradation in Saccharomyces cerevisiae S288C
Subsystem of Model Exported from COBRA Toolbox (hongzhonglu/yeast_GEM_multi_omics_analysis), a genome-scale metabolic model of Saccharomyces cerevisiae S288C. It holds 8 reactions and 2 genes.

1. acetyl-CoA C-acetyltransferase
   2 acetyl-CoA <-> acetoacetyl-CoA + CoA  (cytoplasm)
   Genes: ERG10 [YPL028W]

2. acetyl-CoA C-acetyltransferase
   2 acetyl-CoA <-> acetoacetyl-CoA + CoA  (cytoplasm)
   Genes: ERG10 [YPL028W]

3. delta3,delta2-enoyl-CoA isomerase (cis-dec-3-enoyl-CoA)
   cis-dec-3-enoyl-CoA -> 4 H+ + trans-dec-2-enoyl-CoA  (cytoplasm)
   Genes: ECI1 [YLR284C]
   Note: model.S(608,989) curated (PR #222)

4. delta3,delta2-enoyl-CoA isomerase (trans-2,cis-5-dodecadienoyl-CoA)
   trans-2,cis-5-dodecadienoyl-CoA -> trans-3,cis-5-dodecadienoyl-CoA  (cytoplasm)
   Genes: ECI1 [YLR284C]

5. delta3,delta2-enoyl-CoA isomerase (trans-dodec-3-enoyl-CoA)
   trans-dodec-3-enoyl-CoA -> 4 H+ + trans-dodec-2-enoyl-CoA  (cytoplasm)
   Genes: ECI1 [YLR284C]
   Note: model.S(608,991) curated (PR #222)

6. delta3,delta2-enoyl-CoA isomerase (cis-dodec-3-enoyl-CoA)
   cis-dodec-3-enoyl-CoA -> 4 H+ + trans-dodec-2-enoyl-CoA  (cytoplasm)
   Genes: ECI1 [YLR284C]
   Note: model.S(608,992) curated (PR #222)

7. delta3,delta2-enoyl-CoA isomerase (trans-2,cis-5-tetradecadienoyl-CoA)
   trans-2,cis-5-tetradecadienoyl-CoA -> trans-3,cis-5-tetradecadienoyl-CoA  (cytoplasm)
   Genes: ECI1 [YLR284C]

8. delta3,delta2-enoyl-CoA isomerase (trans-tetradec-3-enoyl-CoA)
   trans-tetradec-3-enoyl-CoA -> 4 H+ + trans-tetradec-2-enoyl-CoA  (cytoplasm)
   Genes: ECI1 [YLR284C]
   Note: model.S(608,994) curated (PR #222)

Genes: ERG10, ECI1